Organism: Mus musculus
Category: Metabolic

Summary:
A triglyceride (TG, triacylglycerol, TAG, or triacylglyceride) is an ester derived from glycerol and three fatty acids. Triglycerides are the main constituents of body fat in humans and other animals, as well as vegetable fat. They are also present in the blood to enable the bidirectional transference of adipose fat and blood glucose from the liver, and are a major component of human skin oils (Wikipedia). De novo biosynthesis of triglycerides is also known as the phosphatidic acid pathway, and it is mainly associated with the liver and adipose tissue. All membrane-localized enzymes are coloured dark green in the image. First, dihydroxyacetone phosphate (or glycerone phosphate) from glycolysis is used by the cytosolic enzyme glycerol-3-phosphate dehydrogenase [NAD(+)] to synthesize sn-glycerol 3-phosphate. Second, the mitochondrial outer membrane enzyme glycerol-3-phosphate acyltransferase esterifies an acyl-group to the sn-1 position of sn-glycerol 3-phosphate to form 1-acyl-sn-glycerol 3-phosphate (lysophosphatidic acid or LPA). The next three steps are localized to the endoplasmic reticulum membrane. The enzyme 1-acyl-sn-glycerol-3-phosphate acyltransferase converts LPA into phosphatidic acid (1,2-diacyl-sn-glycerol 3-phosphate) by esterifying an acyl-group to the sn-2 position of the glycerol backbone. Next, magnesium-dependent phosphatidate phosphatase catalyzes the conversion of phosphatidic acid into diacylglycerol. Last, the enzyme diacylglycerol O-acyltransferase synthesizes triacylglycerol from diacylglycerol and a fatty acyl-CoA.

Reactions:
1. NADH + Dihydroxyacetone phosphate + Hydrogen Ion => NAD + Glycerol 3-phosphate; enzyme: Glycerol-3-phosphate dehydrogenase [NAD(+)], cytoplasmic (Gpd1)
2. Glycerol 3-phosphate + Adrenoyl-CoA => Coenzyme A + LPA(22:4(7Z,10Z,13Z,16Z)/0:0); enzyme: Glycerol-3-phosphate acyltransferase 1, mitochondrial (Gpam)
3. Transport: LPA(22:4(7Z,10Z,13Z,16Z)/0:0) [Mitochondrial Outer Membrane] => LPA(22:4(7Z,10Z,13Z,16Z)/0:0) [Endoplasmic Reticulum Membrane]
4. LPA(22:4(7Z,10Z,13Z,16Z)/0:0) + Adrenoyl-CoA => Coenzyme A + PA(22:4(7Z,10Z,13Z,16Z)/22:4(7Z,10Z,13Z,16Z)); enzyme: 1-acyl-sn-glycerol-3-phosphate acyltransferase beta (Agpat2)
5. Water + PA(22:4(7Z,10Z,13Z,16Z)/22:4(7Z,10Z,13Z,16Z)) => DG(22:4(7Z,10Z,13Z,16Z)/22:4(7Z,10Z,13Z,16Z)/0:0) + Phosphate; enzyme: Phosphatidate phosphatase LPIN1 (Lpin1)
6. Docosahexaenoyl-CoA + DG(22:4(7Z,10Z,13Z,16Z)/22:4(7Z,10Z,13Z,16Z)/0:0) => Coenzyme A + TG(22:4(7Z,10Z,13Z,16Z)/22:4(7Z,10Z,13Z,16Z)/22:6(4Z,7Z,10Z,13Z,16Z,19Z)); enzyme: Diacylglycerol O-acyltransferase 1 (Dgat1)

Linked pathways:
Glycolysis via Dihydroxyacetone phosphate

Proteins:
Diacylglycerol O-acyltransferase 1 (Dgat1, Q9Z2A7); Glycerol-3-phosphate acyltransferase 1, mitochondrial (Gpam, Q61586); Phosphatidate phosphatase LPIN1 (Lpin1, Q91ZP3); 1-acyl-sn-glycerol-3-phosphate acyltransferase beta (Agpat2, Q8K3K7); Glycerol-3-phosphate dehydrogenase [NAD(+)], cytoplasmic (Gpd1, P13707)

Metabolites:
Adrenoyl-CoA; Coenzyme A; DG(22:4(7Z,10Z,13Z,16Z)/22:4(7Z,10Z,13Z,16Z)/0:0); Dihydroxyacetone phosphate; Docosahexaenoyl-CoA; Glycerol 3-phosphate; Hydrogen Ion; LPA(22:4(7Z,10Z,13Z,16Z)/0:0); NAD; NADH; PA(22:4(7Z,10Z,13Z,16Z)/22:4(7Z,10Z,13Z,16Z)); Phosphate; TG(22:4(7Z,10Z,13Z,16Z)/22:4(7Z,10Z,13Z,16Z)/22:6(4Z,7Z,10Z,13Z,16Z,19Z)); Water

Pathway: De Novo Triacylglycerol Biosynthesis TG(22:4(7Z,10Z,13Z,16Z)/22:4(7Z,10Z,13Z,16Z)/22:6(4Z,7Z,10Z,13Z,16Z,19Z)) (SMP0068351, PW069361)